# Carbon metabolism - Streptomyces sp. PAMC 26508
KEGG pathway strp01200
Organism: Streptomyces sp. PAMC 26508 (Prokaryotes > Bacteria > Actinomycetota > Streptomyces)
Projected from a reference pathway through KEGG orthologs, so not all of it need apply to this organism.
Class: Pathway map

Carbon metabolism is the most basic aspect of life. This map presents an overall view of central carbon metabolism, where the number of carbons is shown for each compound denoted by a circle, excluding a cofactor (CoA, CoM, THF, or THMPT) that is replaced by an asterisk. The map contains carbon utilization pathways of glycolysis (map00010), pentose phosphate pathway (map00030), and citrate cycle (map00020), and six known carbon fixation pathways (map00710 and map00720) as well as some pathways of methane metabolism (map00680). The six carbon fixation pathways are: (1) reductive pentose phosphate cycle (Calvin cycle) in plants and cyanobacteria that perform oxygenic photosynthesis, (2) reductive citrate cycle in photosynthetic green sulfur bacteria and some chemolithoautotrophs, (3) 3-hydroxypropionate bi-cycle in photosynthetic green nonsulfur bacteria, two variants of 4-hydroxybutyrate pathways in Crenarchaeota called (4) hydroxypropionate-hydroxybutyrate cycle and (5) dicarboxylate-hydroxybutyrate cycle, and (6) reductive acetyl-CoA pathway in methanogenic bacteria.

Pentose phosphate pathway (Pentose phosphate cycle) (module M00004, complete in this genome)
(1) beta-D-Glucose 6-phosphate => D-Glucono-1,5-lactone 6-phosphate. beta-D-Glucose 6-phosphate + NADP+ <=> D-Glucono-1,5-lactone 6-phosphate + NADPH + H+ (R02736, EC 1.1.1.363, 1.1.1.49). Catalysed by glucose-6-phosphate 1-dehydrogenase: F750_1793. Alternatively: beta-D-Glucose 6-phosphate + NAD+ <=> D-Glucono-1,5-lactone 6-phosphate + NADH + H+ (R10907, EC 1.1.1.363). Catalysed by glucose-6-phosphate 1-dehydrogenase: F750_1793.
(2) D-Glucono-1,5-lactone 6-phosphate => 6-Phospho-D-gluconate. D-Glucono-1,5-lactone 6-phosphate + H2O <=> 6-Phospho-D-gluconate (R02035, EC 3.1.1.31). Catalysed by 6-phosphogluconolactonase: F750_1795.
(3) 6-Phospho-D-gluconate => D-Ribulose 5-phosphate. 6-Phospho-D-gluconate + NADP+ <=> D-Ribulose 5-phosphate + CO2 + NADPH + H+ (R01528, EC 1.1.1.44). Catalysed by 6-phosphogluconate dehydrogenase: F750_3569, F750_6511. Alternatively: 6-Phospho-D-gluconate + NAD+ <=> D-Ribulose 5-phosphate + CO2 + NADH + H+ (R10221, EC 1.1.1.343). Catalysed by 6-phosphogluconate dehydrogenase: F750_3569, F750_6511.
(4) D-Ribulose 5-phosphate <=> D-Xylulose 5-phosphate (R01529, EC 5.1.3.1). Catalysed by ribulose-phosphate 3-epimerase: F750_1222.
(5) From the product of step 3: D-Ribulose 5-phosphate <=> D-Ribose 5-phosphate. D-Ribose 5-phosphate <=> D-Ribulose 5-phosphate (R01056, EC 5.3.1.6). Catalysed by ribose 5-phosphate isomerase B: F750_2459, F750_3089.
(6) D-Ribose 5-phosphate + D-Xylulose 5-phosphate <=> Sedoheptulose 7-phosphate + D-Glyceraldehyde 3-phosphate. Sedoheptulose 7-phosphate + D-Glyceraldehyde 3-phosphate <=> D-Ribose 5-phosphate + D-Xylulose 5-phosphate (R01641, EC 2.2.1.1). Catalysed by transketolase: F750_0889, F750_1791, F750_6283, F750_6907, F750_6908.
(7) Sedoheptulose 7-phosphate + D-Glyceraldehyde 3-phosphate <=> D-Erythrose 4-phosphate + D-Fructose 6-phosphate (R08575, EC 2.2.1.2). Catalysed by transaldolase: F750_1792.
(8) D-Erythrose 4-phosphate + D-Xylulose 5-phosphate <=> D-Fructose 6-phosphate + D-Glyceraldehyde 3-phosphate. D-Fructose 6-phosphate + D-Glyceraldehyde 3-phosphate <=> D-Erythrose 4-phosphate + D-Xylulose 5-phosphate (R01067, EC 2.2.1.1). Catalysed by transketolase: F750_0889, F750_1791, F750_6283, F750_6907, F750_6908.
(9) D-Fructose 6-phosphate <=> alpha-D-Glucose 6-phosphate. alpha-D-Glucose 6-phosphate <=> D-Fructose 6-phosphate (R13199, EC 5.3.1.9). Catalysed by glucose-6-phosphate isomerase: F750_1798.
(10) alpha-D-Glucose 6-phosphate <=> beta-D-Glucose 6-phosphate (R02739, EC 5.3.1.9). Catalysed by glucose-6-phosphate isomerase: F750_1798.

Glycolysis (Embden-Meyerhof pathway), glucose => pyruvate (module M00001, complete in this genome)
(1) alpha-D-Glucose => alpha-D-Glucose 6-phosphate. ATP + alpha-D-Glucose <=> ADP + alpha-D-Glucose 6-phosphate (R01786, EC 2.7.1.2). Catalysed by glucokinase: F750_0825, F750_1990, F750_3996, F750_5716, F750_5834. Alternatively: Polyphosphate + alpha-D-Glucose <=> Polyphosphate + alpha-D-Glucose 6-phosphate (R02189, EC 2.7.1.63). Catalysed by polyphosphate glucokinase: F750_4594.
(2) alpha-D-Glucose 6-phosphate <=> D-Fructose 6-phosphate. Reaction R13199 (F750_1798), as in step 9 of module M00004.
(3) D-Fructose 6-phosphate => D-Fructose 1,6-bisphosphate. ATP + D-Fructose 6-phosphate <=> ADP + D-Fructose 1,6-bisphosphate (R00756, EC 2.7.1.11). Catalysed by ATP-dependent phosphofructokinase / diphosphate-dependent phosphofructokinase: F750_0976, F750_4924.
(4) D-Fructose 1,6-bisphosphate <=> Glycerone phosphate + D-Glyceraldehyde 3-phosphate (R01068, EC 4.1.2.13). Catalysed by fructose-bisphosphate aldolase, class II: F750_2709, F750_3390.
(5) Glycerone phosphate <=> D-Glyceraldehyde 3-phosphate. D-Glyceraldehyde 3-phosphate <=> Glycerone phosphate (R01015, EC 5.3.1.1). Catalysed by triosephosphate isomerase (TIM): F750_1801, F750_3090.
(6) D-Glyceraldehyde 3-phosphate <=> 3-Phospho-D-glyceroyl phosphate. D-Glyceraldehyde 3-phosphate + Orthophosphate + NAD+ <=> 3-Phospho-D-glyceroyl phosphate + NADH + H+ (R01061, EC 1.2.1.12). Catalysed by glyceraldehyde 3-phosphate dehydrogenase (phosphorylating): F750_0720, F750_1803.
(7) 3-Phospho-D-glyceroyl phosphate <=> 3-Phospho-D-glycerate. ATP + 3-Phospho-D-glycerate <=> ADP + 3-Phospho-D-glyceroyl phosphate (R01512, EC 2.7.2.3). Catalysed by phosphoglycerate kinase: F750_1802.
(8) 3-Phospho-D-glycerate <=> 2-Phospho-D-glycerate. 2-Phospho-D-glycerate <=> 3-Phospho-D-glycerate (R01518, EC 5.4.2.11). Catalysed by 2,3-bisphosphoglycerate-dependent phosphoglycerate mutase: F750_3954.
(9) 2-Phospho-D-glycerate <=> Phosphoenolpyruvate. 2-Phospho-D-glycerate <=> Phosphoenolpyruvate + H2O (R00658, EC 4.2.1.11). Catalysed by enolase 1/2/3: F750_0389, F750_2933.
(10) Phosphoenolpyruvate => Pyruvate. ATP + Pyruvate <=> ADP + Phosphoenolpyruvate (R00200, EC 2.7.1.40). Catalysed by pyruvate kinase: F750_1860, F750_4921.

Citrate cycle (TCA cycle, Krebs cycle) (module M00009, complete in this genome)
(1) Acetyl-CoA + Oxaloacetate <=> Citrate. Citrate + CoA <=> Acetyl-CoA + H2O + Oxaloacetate (R00351, EC 2.3.3.1). Catalysed by citrate synthase: F750_2541, F750_4128, F750_5343, F750_5344.
(2) Citrate => Isocitrate. Citrate <=> cis-Aconitate + H2O (R01325, EC 4.2.1.3). Catalysed by aconitate hydratase: F750_5581. Then: Isocitrate <=> cis-Aconitate + H2O (R01900, EC 4.2.1.3). Catalysed by aconitate hydratase: F750_5581. Alternatively: Citrate <=> Isocitrate (R01324, EC 4.2.1.3). Catalysed by aconitate hydratase: F750_5581.
(3) Isocitrate => 2-Oxoglutarate. Isocitrate + NADP+ <=> Oxalosuccinate + NADPH + H+ (R01899, EC 1.1.1.42). Catalysed by isocitrate dehydrogenase: isocitrate dehydrogenase [NADP] (F750_5906). Then: Oxalosuccinate <=> 2-Oxoglutarate + CO2 (R00268, EC 1.1.1.42). Catalysed by isocitrate dehydrogenase: isocitrate dehydrogenase [NADP]. Alternatively: Isocitrate + NADP+ <=> 2-Oxoglutarate + CO2 + NADPH + H+ (R00267, EC 1.1.1.42). Catalysed by isocitrate dehydrogenase: isocitrate dehydrogenase [NADP].
(4) 2-Oxoglutarate + Enzyme N6-(lipoyl)lysine => [Dihydrolipoyllysine-residue succinyltransferase] S-succinyldihydrolipoyllysine. 2-Oxoglutarate + Thiamin diphosphate <=> 3-Carboxy-1-hydroxypropyl-ThPP + CO2 (R00621, EC 1.2.4.2). Catalysed by multifunctional 2-oxoglutarate metabolism enzyme: F750_4808. Then: 3-Carboxy-1-hydroxypropyl-ThPP + Enzyme N6-(lipoyl)lysine <=> [Dihydrolipoyllysine-residue succinyltransferase] S-succinyldihydrolipoyllysine + Thiamin diphosphate (R03316, EC 1.2.4.2). Catalysed by multifunctional 2-oxoglutarate metabolism enzyme: F750_4808. Alternatively: 2-Oxoglutarate + Enzyme N6-(lipoyl)lysine <=> [Dihydrolipoyllysine-residue succinyltransferase] S-succinyldihydrolipoyllysine + CO2 (R01700, EC 1.2.4.2). Catalysed by multifunctional 2-oxoglutarate metabolism enzyme: F750_4808.
(5) [Dihydrolipoyllysine-residue succinyltransferase] S-succinyldihydrolipoyllysine => Succinyl-CoA + Enzyme N6-(dihydrolipoyl)lysine. Succinyl-CoA + Enzyme N6-(dihydrolipoyl)lysine <=> CoA + [Dihydrolipoyllysine-residue succinyltransferase] S-succinyldihydrolipoyllysine (R02570, EC 2.3.1.61). Catalysed by multifunctional 2-oxoglutarate metabolism enzyme: F750_4808.
(6) Enzyme N6-(dihydrolipoyl)lysine => Enzyme N6-(lipoyl)lysine. Enzyme N6-(dihydrolipoyl)lysine + NAD+ <=> Enzyme N6-(lipoyl)lysine + NADH + H+ (R07618, EC 1.8.1.4). Catalysed by dihydrolipoyl dehydrogenase: F750_2038.
* Alternative to steps 4-5: 2-Oxoglutarate <=> Succinyl-CoA. 2 Reduced ferredoxin + Succinyl-CoA + CO2 + 2 H+ <=> 2 Oxidized ferredoxin + 2-Oxoglutarate + CoA (R01197, EC 1.2.7.11, 1.2.7.3). Catalysed by 2-oxoglutarate/2-oxoacid ferredoxin oxidoreductase subunit alpha: F750_4211; 2-oxoglutarate/2-oxoacid ferredoxin oxidoreductase subunit beta: F750_4210.
(7) Succinyl-CoA <=> Succinate. ATP + Succinate + CoA <=> ADP + Orthophosphate + Succinyl-CoA (R00405, EC 6.2.1.5). Catalysed by succinyl-CoA synthetase alpha subunit: F750_4377; succinyl-CoA synthetase beta subunit: F750_4376.
(8) Succinate <=> Fumarate. Quinone + Succinate <=> Hydroquinone + Fumarate (R02164, EC 1.3.5.1). Catalysed by succinate dehydrogenase flavoprotein subunit: F750_4407, F750_6583; succinate dehydrogenase iron-sulfur subunit: F750_4406, F750_6584; succinate dehydrogenase cytochrome b subunit: F750_4409, F750_6582; succinate dehydrogenase membrane anchor subunit: F750_4408.
(9) Fumarate <=> (S)-Malate. (S)-Malate <=> Fumarate + H2O (R01082, EC 4.2.1.2). Catalysed by fumarate hydratase, class I: F750_4584; fumarate hydratase, class II: F750_4583.
(10) (S)-Malate <=> Oxaloacetate. (S)-Malate + NAD+ <=> Oxaloacetate + NADH + H+ (R00342, EC 1.1.1.37). Catalysed by malate dehydrogenase: F750_4388.

Glycine cleavage system (module M00621, complete in this genome)
(1) Glycine + Lipoylprotein <=> [Protein]-S8-aminomethyldihydrolipoyllysine + CO2 (R03425, EC 1.4.4.2). Catalysed by glycine cleavage system P protein (glycine dehydrogenase): F750_1121.
(2) [Protein]-S8-aminomethyldihydrolipoyllysine + Tetrahydrofolate <=> Dihydrolipoylprotein + 5,10-Methylenetetrahydrofolate + Ammonia (R04125, EC 2.1.2.10). Catalysed by glycine cleavage system T protein (aminomethyltransferase): F750_4963.
(3) Dihydrolipoylprotein => Lipoylprotein. Dihydrolipoylprotein + NAD+ <=> Lipoylprotein + NADH + H+ (R03815, EC 1.8.1.4). Catalysed by dihydrolipoyl dehydrogenase: F750_2038.
(4) From the substrate of step 2: Glycine + Tetrahydrofolate => Ammonia + 5,10-Methylenetetrahydrofolate. Glycine + Tetrahydrofolate + NAD+ <=> 5,10-Methylenetetrahydrofolate + Ammonia + CO2 + NADH + H+ (R01221, EC 1.4.1.27). Catalysed by glycine cleavage system P protein (glycine dehydrogenase): F750_1121; dihydrolipoyl dehydrogenase: F750_2038; glycine cleavage system T protein (aminomethyltransferase): F750_4963; glycine cleavage system H protein: F750_4962.

Serine biosynthesis, glycerate-3P => serine (module M00020, complete in this genome)
(1) 3-Phospho-D-glycerate => 3-Phosphonooxypyruvate. 3-Phospho-D-glycerate + NAD+ <=> 3-Phosphonooxypyruvate + NADH + H+ (R01513, EC 1.1.1.95). Catalysed by D-3-phosphoglycerate dehydrogenase / 2-oxoglutarate reductase: F750_5011.
(2) 3-Phosphonooxypyruvate => O-Phospho-L-serine. O-Phospho-L-serine + 2-Oxoglutarate <=> 3-Phosphonooxypyruvate + L-Glutamate (R04173, EC 2.6.1.52). Catalysed by phosphoserine aminotransferase: F750_4098.
(3) O-Phospho-L-serine => L-Serine. O-Phospho-L-serine + H2O <=> L-Serine + Orthophosphate (R00582, EC 3.1.3.3). Catalysed by phosphoserine phosphatase: F750_1666.

Propanoyl-CoA metabolism, propanoyl-CoA => succinyl-CoA (module M00741, complete in this genome)
(1) Propanoyl-CoA => (S)-Methylmalonyl-CoA. ATP + Propanoyl-CoA + HCO3- <=> ADP + Orthophosphate + (S)-Methylmalonyl-CoA (R01859, EC 6.4.1.3). Catalysed by acetyl-CoA/propionyl-CoA/long-chain acyl-CoA carboxylase, biotin carboxylase, biotin carboxyl carrier protein: F750_4468; propionyl-CoA/long-chain acyl-CoA carboxylase carboxyl transferase subunit: F750_4473; acyl-CoA carboxylase epsilon subunit: F750_4472.
(2) (S)-Methylmalonyl-CoA => (R)-Methylmalonyl-CoA. (R)-Methylmalonyl-CoA <=> (S)-Methylmalonyl-CoA (R02765, EC 5.1.99.1). Catalysed by methylmalonyl-CoA/ethylmalonyl-CoA epimerase: methylmalonyl-CoA epimerase (F750_4895).
(3) (R)-Methylmalonyl-CoA <=> Succinyl-CoA (R00833, EC 5.4.99.2). Catalysed by methylmalonyl-CoA mutase: F750_0592, F750_0593; methylmalonyl-CoA mutase, N-terminal domain: F750_4417, F750_5852.

Cysteine biosynthesis, serine => cysteine (module M00021, complete in this genome)
(1) L-Serine => O-Acetyl-L-serine. L-Serine + Acetyl-CoA <=> O-Acetyl-L-serine + CoA (R00586, EC 2.3.1.30). Catalysed by serine O-acetyltransferase: F750_0355.
(2) O-Acetyl-L-serine + Hydrogen sulfide => L-Cysteine. O-Acetyl-L-serine + Hydrogen sulfide <=> L-Cysteine + Acetate (R00897, EC 2.5.1.47). Catalysed by cysteine synthase: F750_0356.

Phosphate acetyltransferase-acetate kinase pathway, acetyl-CoA => acetate (module M00579, complete in this genome)
(1) Acetyl-CoA <=> Acetyl phosphate. Acetyl-CoA + Orthophosphate <=> CoA + Acetyl phosphate (R00230, EC 2.3.1.8). Catalysed by phosphate acetyltransferase: F750_4923.
(2) Acetyl phosphate <=> Acetate. ATP + Acetate <=> ADP + Acetyl phosphate (R00315, EC 2.7.2.1). Catalysed by acetate kinase: F750_4922.

Reductive pentose phosphate cycle (Calvin cycle) (module M00165, partly present)
(1) CO2 + D-Ribulose 1,5-bisphosphate => 3-Phospho-D-glycerate. Reaction R00024. No gene is listed for this step.
(2) 3-Phospho-D-glycerate <=> 3-Phospho-D-glyceroyl phosphate. Reaction R01512 (F750_1802), as in step 7 of module M00001.
(3) 3-Phospho-D-glyceroyl phosphate <=> D-Glyceraldehyde 3-phosphate. Reaction R01061 (F750_0720, F750_1803), as in step 6 of module M00001.
(4) D-Glyceraldehyde 3-phosphate <=> Glycerone phosphate. Reaction R01015 (F750_1801, F750_3090), as in step 5 of module M00001.
(5) D-Glyceraldehyde 3-phosphate + Glycerone phosphate <=> D-Fructose 1,6-bisphosphate. Reaction R01068 (F750_2709, F750_3390), as in step 4 of module M00001.
(6) D-Fructose 1,6-bisphosphate => D-Fructose 6-phosphate. D-Fructose 1,6-bisphosphate + H2O <=> D-Fructose 6-phosphate + Orthophosphate (R00762, EC 3.1.3.11). Catalysed by fructose-1,6-bisphosphatase II: F750_4587.
(7) D-Fructose 6-phosphate + D-Glyceraldehyde 3-phosphate <=> D-Erythrose 4-phosphate + D-Xylulose 5-phosphate. Reaction R01067 (F750_0889, F750_1791, F750_6283, F750_6907, F750_6908), as in step 8 of module M00004.
(8) D-Erythrose 4-phosphate + Glycerone phosphate => Sedoheptulose 1,7-bisphosphate. Sedoheptulose 1,7-bisphosphate <=> Glycerone phosphate + D-Erythrose 4-phosphate (R01829, EC 4.1.2.13). Catalysed by fructose-bisphosphate aldolase, class II: F750_2709, F750_3390.
(9) From the product of step 7: D-Erythrose 4-phosphate + D-Fructose 6-phosphate <=> Sedoheptulose 7-phosphate + D-Glyceraldehyde 3-phosphate. Reaction R08575 (F750_1792), as in step 7 of module M00004.
(10) From the product of step 8: Sedoheptulose 1,7-bisphosphate => Sedoheptulose 7-phosphate. Reaction R01845. No gene is listed for this step.
(11) Sedoheptulose 7-phosphate + D-Glyceraldehyde 3-phosphate <=> D-Ribose 5-phosphate + D-Xylulose 5-phosphate. Reaction R01641 (F750_0889, F750_1791, F750_6283, F750_6907, F750_6908), as in step 6 of module M00004.
(12) D-Ribose 5-phosphate <=> D-Ribulose 5-phosphate. Reaction R01056 (F750_2459, F750_3089), as in step 5 of module M00004.
(13) From the product of step 11: D-Xylulose 5-phosphate <=> D-Ribulose 5-phosphate. Reaction R01529 (F750_1222), as in step 4 of module M00004.
(14) D-Ribulose 5-phosphate => D-Ribulose 1,5-bisphosphate. Reaction R01523. No gene is listed for this step.

Reductive citrate cycle (Arnon-Buchanan cycle) (module M00173, partly present)
(1) Acetyl-CoA <=> Pyruvate. 2 Reduced ferredoxin + Acetyl-CoA + CO2 + 2 H+ <=> 2 Oxidized ferredoxin + Pyruvate + CoA (R01196, EC 1.2.7.11). Catalysed by 2-oxoglutarate/2-oxoacid ferredoxin oxidoreductase subunit alpha: F750_4211; 2-oxoglutarate/2-oxoacid ferredoxin oxidoreductase subunit beta: F750_4210.
(2) Pyruvate => Phosphoenolpyruvate. ATP + Pyruvate + H2O <=> AMP + Phosphoenolpyruvate + Orthophosphate (R00199, EC 2.7.9.2). Catalysed by pyruvate, water dikinase: F750_0092. Alternatively: ATP + Pyruvate + Orthophosphate <=> AMP + Phosphoenolpyruvate + Diphosphate (R00206, EC 2.7.9.1). Catalysed by pyruvate, orthophosphate dikinase: F750_2339.
(3) Phosphoenolpyruvate => Oxaloacetate. Orthophosphate + Oxaloacetate <=> H2O + Phosphoenolpyruvate + CO2 (R00345, EC 4.1.1.31). Catalysed by phosphoenolpyruvate carboxylase: F750_2970.
(4) Oxaloacetate <=> (S)-Malate. Reaction R00342 (F750_4388), as in step 10 of module M00009.
(5) (S)-Malate <=> Fumarate. Reaction R01082 (F750_4584, F750_4583), as in step 9 of module M00009.
(6) Fumarate <=> Succinate. Reaction R02164 (F750_4407, F750_6583, F750_4406, F750_6584, F750_4409, F750_6582, F750_4408), as in step 8 of module M00009.
(7) Succinate <=> Succinyl-CoA. Reaction R00405 (F750_4377, F750_4376), as in step 7 of module M00009.
(8) Succinyl-CoA <=> 2-Oxoglutarate. Reaction R01197 (F750_4211, F750_4210), as in the alternative to steps 4-5 of module M00009.
(9) 2-Oxoglutarate <=> Isocitrate. Reaction R00267 (isocitrate dehydrogenase [NADP]), as in step 3 of module M00009.
(10) Isocitrate => cis-Aconitate. Reaction R01900 (F750_5581), as in step 2 of module M00009.
(11) cis-Aconitate => Citrate. Reaction R01325 (F750_5581), as in step 2 of module M00009.
(12) Citrate => (3S)-Citryl-CoA. Reaction R01322. No gene is listed for this step.
(13) (3S)-Citryl-CoA => Oxaloacetate + Acetyl-CoA. Reaction R00354. No gene is listed for this step.

Semi-phosphorylative Entner-Doudoroff pathway, gluconate => glycerate-3P (module M00308, partly present)
(1) D-Gluconic acid => 2-Dehydro-3-deoxy-D-gluconate. Reaction R01538. No gene is listed for this step.
(2) 2-Dehydro-3-deoxy-D-gluconate => 2-Dehydro-3-deoxy-6-phospho-D-gluconate. ATP + 2-Dehydro-3-deoxy-D-gluconate <=> ADP + 2-Dehydro-3-deoxy-6-phospho-D-gluconate (R01541, EC 2.7.1.45). Catalysed by 2-dehydro-3-deoxygluconokinase: F750_0914, F750_4528.
(3) 2-Dehydro-3-deoxy-6-phospho-D-gluconate <=> D-Glyceraldehyde 3-phosphate + Pyruvate (R05605, EC 4.1.2.14). Catalysed by 2-dehydro-3-deoxyphosphogluconate aldolase / (4S)-4-hydroxy-2-oxoglutarate aldolase: F750_0915, F750_2164.
(4) D-Glyceraldehyde 3-phosphate <=> 3-Phospho-D-glyceroyl phosphate. Reaction R01061 (F750_0720, F750_1803), as in step 6 of module M00001.
(5) 3-Phospho-D-glyceroyl phosphate <=> 3-Phospho-D-glycerate. Reaction R01512 (F750_1802), as in step 7 of module M00001.

Further reactions
* Acetyl-CoA => Malonyl-CoA. ATP + Acetyl-CoA + HCO3- <=> ADP + Orthophosphate + Malonyl-CoA (R00742, EC 6.4.1.2). Catalysed by acetyl-CoA/propionyl-CoA/long-chain acyl-CoA carboxylase, biotin carboxylase, biotin carboxyl carrier protein: F750_4468.
* 3-Hydroxypropionyl-CoA => Propenoyl-CoA. 3-Hydroxypropionyl-CoA <=> Propenoyl-CoA + H2O (R03045, EC 4.2.1.17). Catalysed by 3-hydroxyacyl-CoA dehydrogenase / enoyl-CoA hydratase / 3-hydroxybutyryl-CoA epimerase: F750_6189.
* Crotonoyl-CoA <=> (S)-3-Hydroxybutanoyl-CoA. (S)-3-Hydroxybutanoyl-CoA <=> Crotonoyl-CoA + H2O (R03026, EC 4.2.1.17). Catalysed by 3-hydroxyacyl-CoA dehydrogenase / enoyl-CoA hydratase / 3-hydroxybutyryl-CoA epimerase: F750_6189.
* (S)-3-Hydroxybutanoyl-CoA <=> Acetoacetyl-CoA. (S)-3-Hydroxybutanoyl-CoA + NAD+ <=> Acetoacetyl-CoA + NADH + H+ (R01975, EC 1.1.1.35). Catalysed by 3-hydroxyacyl-CoA dehydrogenase / enoyl-CoA hydratase / 3-hydroxybutyryl-CoA epimerase: F750_6189.
* Acetoacetyl-CoA <=> Acetyl-CoA. 2 Acetyl-CoA <=> CoA + Acetoacetyl-CoA (R00238, EC 2.3.1.9). Catalysed by acetyl-CoA C-acetyltransferase: F750_2910, F750_3102, F750_4896, F750_5711, F750_6188.
* (2S)-Ethylmalonyl-CoA <=> (2R)-Ethylmalonyl-CoA (R09979, EC 5.1.99.1). Catalysed by methylmalonyl-CoA/ethylmalonyl-CoA epimerase: methylmalonyl-CoA epimerase.
* (2R)-Ethylmalonyl-CoA <=> (2S)-Methylsuccinyl-CoA (R09292, EC 5.4.99.63). Catalysed by ethylmalonyl-CoA mutase: F750_5948.
* Hydrogen peroxide => Oxygen. 2 Hydrogen peroxide <=> Oxygen + 2 H2O (R00009, EC 1.11.1.6). Catalysed by catalase: F750_0422, F750_4739, F750_5532, F750_5780.
* Glycine => L-Serine. 5,10-Methylenetetrahydrofolate + Glycine + H2O <=> Tetrahydrofolate + L-Serine (R00945, EC 2.1.2.1). Catalysed by glycine hydroxymethyltransferase: F750_4864, F750_4961.
* (S)-Malate <=> Pyruvate. (S)-Malate + NAD+ <=> Pyruvate + CO2 + NADH + H+ (R00214, EC 1.1.1.38). Catalysed by malate dehydrogenase (oxaloacetate-decarboxylating): F750_2781, F750_4800.
* Acetate => Acetyl-CoA. ATP + Acetate + CoA <=> AMP + Diphosphate + Acetyl-CoA (R00235, EC 6.2.1.1). Catalysed by acetyl-CoA synthetase: F750_0078, F750_3321, F750_5774.
* 10-Formyltetrahydrofolate => 5,10-Methenyltetrahydrofolate. 5,10-Methenyltetrahydrofolate + H2O <=> 10-Formyltetrahydrofolate + H+ (R01655, EC 3.5.4.9). Catalysed by methylenetetrahydrofolate dehydrogenase (NADP+) / methenyltetrahydrofolate cyclohydrolase: F750_4385.
* 5,10-Methenyltetrahydrofolate => 5,10-Methylenetetrahydrofolate. 5,10-Methylenetetrahydrofolate + NADP+ <=> 5,10-Methenyltetrahydrofolate + NADPH (R01220, EC 1.5.1.5). Catalysed by methylenetetrahydrofolate dehydrogenase (NADP+) / methenyltetrahydrofolate cyclohydrolase: F750_4385.
* 5,10-Methylenetetrahydrofolate => 5-Methyltetrahydrofolate. 5-Methyltetrahydrofolate + NAD+ <=> 5,10-Methylenetetrahydrofolate + NADH + H+ (R07168, EC 1.5.1.54). Catalysed by methylenetetrahydrofolate reductase (NADH): F750_1967.
* Propanoyl-CoA => Propenoyl-CoA. Propanoyl-CoA + Oxygen <=> Propenoyl-CoA + Hydrogen peroxide (R12356, EC 1.3.3.6). Catalysed by acyl-CoA oxidase: F750_0645, F750_0933.
* 3-Oxopropanoate => Acetyl-CoA. 3-Oxopropanoate + CoA + NAD+ <=> Acetyl-CoA + CO2 + NADH + H+ (R00705, EC 1.2.1.18, 1.2.1.27). Catalysed by malonate-semialdehyde dehydrogenase (acetylating) / methylmalonate-semialdehyde dehydrogenase: F750_2529.
* 3-Oxopropanoate => Acetyl-CoA. 3-Oxopropanoate + CoA + NADP+ <=> Acetyl-CoA + CO2 + NADPH + H+ (R00706, EC 1.2.1.18). Catalysed by malonate-semialdehyde dehydrogenase (acetylating) / methylmalonate-semialdehyde dehydrogenase: F750_2529.
* D-Ribose 5-phosphate <=> 5-Phospho-alpha-D-ribose 1-diphosphate. ATP + D-Ribose 5-phosphate <=> AMP + 5-Phospho-alpha-D-ribose 1-diphosphate (R01049, EC 2.7.6.1). Catalysed by ribose-phosphate pyrophosphokinase: F750_2966.
* 2-Oxoglutarate <=> L-Glutamate. L-Glutamate + NADP+ + H2O <=> 2-Oxoglutarate + Ammonia + NADPH + H+ (R00248, EC 1.4.1.3). Catalysed by glutamate dehydrogenase (NAD(P)+): F750_6244.
* L-Glutamate => L-threo-3-Methylaspartate. L-threo-3-Methylaspartate <=> L-Glutamate (R00262, EC 5.4.99.1). Catalysed by methylaspartate mutase sigma subunit: F750_5862; methylaspartate mutase epsilon subunit: F750_5863.
* (Z)-But-2-ene-1,2,3-tricarboxylate <=> (2S,3R)-3-Hydroxybutane-1,2,3-tricarboxylate. (2S,3R)-3-Hydroxybutane-1,2,3-tricarboxylate <=> (Z)-But-2-ene-1,2,3-tricarboxylate + H2O (R04425, EC 4.2.1.99). Catalysed by aconitate hydratase A / 2-methylisocitrate dehydratase: F750_5581.
* (S)-Malate <=> Acetyl-CoA + Glyoxylate. (S)-Malate + CoA <=> Acetyl-CoA + H2O + Glyoxylate (R00472, EC 2.3.3.9). Catalysed by malate synthase: F750_5810.
* Pyruvate => Acetyl-CoA. Pyruvate + CoA + NAD+ <=> Acetyl-CoA + CO2 + NADH + H+ (R00209, EC 1.2.1.104). Catalysed by pyruvate dehydrogenase E1 component subunit alpha: F750_0079; pyruvate dehydrogenase E1 component subunit beta: F750_0080; pyruvate dehydrogenase E1 component: F750_2042, F750_2239; dihydrolipoyl dehydrogenase: F750_2038; pyruvate dehydrogenase E2 component (dihydrolipoyllysine-residue acetyltransferase): F750_0081, F750_2039, F750_2040.
* Butanoyl-CoA => Crotonoyl-CoA. Butanoyl-CoA + FAD <=> FADH2 + Crotonoyl-CoA (R01175, EC 1.3.3.6). Catalysed by acyl-CoA oxidase: F750_0645, F750_0933.
* Crotonoyl-CoA => Butanoyl-CoA. Butanoyl-CoA + NADP+ <=> Crotonoyl-CoA + NADPH + H+ (R09738, EC 1.3.1.86). Catalysed by crotonyl-CoA reductase: F750_5949.
* (S)-3-Hydroxybutanoyl-CoA <=> Acetoacetyl-CoA. (S)-3-Hydroxybutanoyl-CoA + NADP+ <=> Acetoacetyl-CoA + NADPH + H+ (R01976, EC 1.1.1.157). Catalysed by 3-hydroxybutyryl-CoA dehydrogenase: 3-hydroxybutyryl-CoA dehydrogenase (F750_1386), 3-hydroxybutyryl-CoA dehydrogenase (F750_4881), F750_5707, 3-hydroxybutyryl-CoA dehydrogenase (F750_5953).
* 2-Oxoglutarate => Succinyl-CoA. 2-Oxoglutarate + CoA + NAD+ <=> Succinyl-CoA + CO2 + NADH + H+ (R08549, EC 1.2.1.105). Catalysed by dihydrolipoyl dehydrogenase: F750_2038; multifunctional 2-oxoglutarate metabolism enzyme: F750_4808.
* alpha-D-Glucose 6-phosphate <=> beta-D-Fructose 6-phosphate (R02740, EC 5.3.1.9). Catalysed by glucose-6-phosphate isomerase: F750_1798.
* L-Serine => Ammonia + Pyruvate. L-Serine <=> Pyruvate + Ammonia (R00220, EC 4.3.1.17, 4.3.1.19). Catalysed by L-serine dehydratase: F750_4960; threonine dehydratase: F750_4496.
* Formate => CO2. Formate + NAD+ <=> H+ + CO2 + NADH (R00519, EC 1.17.1.9). Catalysed by formate dehydrogenase major subunit: F750_0084; formate dehydrogenase subunit gamma: F750_1488.
* D-Gluconic acid => 6-Phospho-D-gluconate. ATP + D-Gluconic acid <=> ADP + 6-Phospho-D-gluconate (R01737, EC 2.7.1.12). Catalysed by gluconokinase: F750_1486.
* Formaldehyde => Formate. S-(Hydroxymethyl)glutathione + NAD+ <=> S-Formylglutathione + NADH + H+ (R06983, EC 1.1.1.284). Catalysed by S-(hydroxymethyl)glutathione dehydrogenase / alcohol dehydrogenase: F750_1516, F750_6111.

Modules complete in this genome
* Serine biosynthesis, glycerate-3P => serine (M00020)
* Cysteine biosynthesis, serine => cysteine (M00021)
* Citrate cycle, first carbon oxidation, oxaloacetate => 2-oxoglutarate (M00010)
* Citrate cycle, second carbon oxidation, 2-oxoglutarate => oxaloacetate (M00011)
* Glycolysis, core module involving three-carbon compounds (M00002)
* Pentose phosphate pathway (Pentose phosphate cycle) (M00004)
* PRPP biosynthesis, ribose-5P => PRPP (M00005)
* Pentose phosphate pathway, oxidative phase, glucose-6P => ribulose-5P (M00006)
* Glycolysis (Embden-Meyerhof pathway), glucose => pyruvate (M00001)
* Pentose phosphate pathway, non-oxidative phase, fructose-6P => ribose-5P (M00007)
* Citrate cycle (TCA cycle, Krebs cycle) (M00009)
* Propanoyl-CoA metabolism, propanoyl-CoA => succinyl-CoA (M00741)
* Glycine cleavage system (M00621)
* Phosphate acetyltransferase-acetate kinase pathway, acetyl-CoA => acetate (M00579)
* CAM (Crassulacean acid metabolism), dark (M00168)
* Pyruvate oxidation, pyruvate => acetyl-CoA (M00307)
